Vitamin B12 metabolism in Escherichia coli PA35
Subsystem of AGORA2 Escherichia coli PA35, a genome-scale metabolic model of Escherichia coli PA35, version 2.01. It holds 20 reactions and 13 genes.

reaction | equation | compartment | EC | gene rule | PMID
ADCPS1: adenosylcobinamide-phosphate synthase | adenosyl-cobyric acid + 1-Aminopropan-2-ol + ATP -> Adenosyl cobinamide + ADP + H+ + phosphate | cytosol | 6.3.1.10 | 1051352.3.1861.peg | -
ADOCBIK: Adenosyl cobinamide kinase | Adenosyl cobinamide + ATP -> Adenosyl cobinamide phosphate + ADP + H+ | cytosol | 2.7.1.156 | BC24_RS11590 | -
ACBIPGT: Adenosyl cobinamide phosphate guanyltransferase | Adenosyl cobinamide phosphate + GTP + H+ -> Adenosine-GDP-cobinamide + Diphosphate | cytosol | 2.7.1.156 | 1051352.3.2882_35.peg | -
ADOCBLS: Adenosylcobalamin 5-phosphate synthase | Adenosine-GDP-cobinamide + N1-(alpha-D-ribosyl)-5,6-dimethylbenzimidazole -> Adenosylcobalamin + GMP + H+ | cytosol | 3.1.3.73 | 1051352.3.2881_37.peg | -
CBLAT: cob(I)alamin adenosyltransferase | ATP + Cob(I)alamin + H+ <-> Adenosylcobalamin + triphosphate(5-) | cytosol | 2.5.1.17 | - | -
CBIAT: Cobinamide adenyltransferase | ATP + Cobinamide + H+ <-> Adenosyl cobinamide + triphosphate(5-) | cytosol | 2.5.1.17 | BC24_RS15055 or BC24_RS18950 | -
ADOCBIK2: Adenosyl cobinamide kinase (GTP) | Adenosyl cobinamide + GTP -> Adenosyl cobinamide phosphate + GDP + H+ | cytosol | 2.7.1.156 | BC24_RS11590 | -
ADCPS2: adenosylcobinamide-phosphate synthase | adenosyl-cobyric acid + D-1-Aminopropan-2-ol O-phosphate + ATP -> Adenosyl cobinamide phosphate + ADP + H+ + phosphate | cytosol | 6.3.1.10 | 1051352.3.1861.peg | -
CPC4MT: precorrin-4 C11-methyltransferase | S-Adenosyl-L-methionine + cobalt-precorrin 4 -> S-Adenosyl-L-homocysteine + cobalt-precorrin 5 + H+ | cytosol | 2.1.1.133 | - | -
P1CM: S adenosyl L methionine precorrin 1 C methyltransferase | S-Adenosyl-L-methionine + Precorrin 1 <-> S-Adenosyl-L-homocysteine + dihydrosirohydrochlorin | cytosol | - | BC24_RS04720 | -
UPP3MT3: S adenosyl L methionine uroporphyrinogen III C methyltransferase | S-Adenosyl-L-methionine + Uroporphyrinogen III <-> S-Adenosyl-L-homocysteine + H+ + Precorrin 1 | cytosol | - | BC24_RS04720 | -
SHCHD2: sirohydrochlorin dehydrogenase (NAD) | dihydrosirohydrochlorin + NAD+ -> H+ + NADH + sirohydrochlorin | cytosol | 1.3.1.76, 2.1.1.107 | 1051352.3.4376_1.peg or 1051352.3.4376_1.peg | -
SHCHF: sirohydrochlorin ferrochelatase | Fe2+ + sirohydrochlorin -> 3 H+ + Siroheme | cytosol | 2.1.1.107, 1.3.1.76, 4.99.1.4 | BC24_RS04720 | -
CPC5MT: precorrin-5 C1-methyltransferase | S-Adenosyl-L-methionine + cobalt-precorrin 5 + H2O -> Acetaldehyde + S-Adenosyl-L-homocysteine + cobalt-precorrin 6 + H+ | cytosol | 2.1.1.- | - | -
CPPPGO2: Oxygen Independent coproporphyrinogen-III oxidase | 2 S-Adenosyl-L-methionine + Coproporphyrinogen III -> 2 CO2 + 2 5-Deoxyadenosine + 2 L-methionine + Protoporphyrinogen IX | cytosol | 1.3.99.22 | BC24_RS01980 | -
PPPGO3: protoporphyrinogen oxidase (anaerobic) | 3 Fumarate + Protoporphyrinogen IX -> Protoporphyrin + 3 Succinate | cytosol | 1.3.3.4 | BC24_RS02035 | -
CYRDAR: cob(II)yrinic acid a,c-diamide reductase | 2 Cob(II)yrinate a,c diamide + NADH -> 2 Cob(I)yrinate a,c diamide + H+ + NAD+ | cytosol | 1.16.8.1 | - | -
CYRDAAT: cob(I)yrinic acid a,c-diamide adenosyltransferase | ATP + Cob(I)yrinate a,c diamide + H+ -> Adenosyl cobyrinate diamide + triphosphate(5-) | cytosol | 2.5.1.17 | 1051352.3.1232_31.peg or 1051352.3.2117_31.peg | -
LTHRK: L threonine kinase | ATP + L-threonine -> ADP + H+ + L-Threonine O-3-phosphate | cytosol | 2.7.1.177 | - | -
RZ5PP: alpha-ribazole 5-phosphate phosphatase | N1-(5-Phospho-alpha-D-ribosyl)-5,6-dimethylbenzimidazole + H2O -> phosphate + N1-(alpha-D-ribosyl)-5,6-dimethylbenzimidazole | cytosol | 3.1.3.- | BC24_RS19335 | -